Biosynthesis of secondary metabolites - Tateyamaria omphalii (part 2 of 3)
KEGG pathway tom01110
Organism: Tateyamaria omphalii (Prokaryotes > Bacteria > Alphaproteobacteria > Tateyamaria)
Projected from a reference pathway through KEGG orthologs, so not all of it need apply to this organism.

Pantothenate biosynthesis, valine/L-aspartate => pantothenate (module M00119, partly present):
(1) L-Valine <=> 3-Methyl-2-oxobutanoic acid. Reaction R01214 (BWR18_01215, BWR18_06415, BWR18_16115), as in step 5 of module M00019.
(2) 3-Methyl-2-oxobutanoic acid <=> 2-Dehydropantoate. 5,10-Methylenetetrahydrofolate + 3-Methyl-2-oxobutanoic acid + H2O <=> Tetrahydrofolate + 2-Dehydropantoate (R01226, EC 2.1.2.11). Catalysed by 3-methyl-2-oxobutanoate hydroxymethyltransferase: BWR18_20385.
(3) 2-Dehydropantoate <=> (R)-Pantoate. (R)-Pantoate + NADP+ <=> 2-Dehydropantoate + NADPH + H+ (R02472, EC 1.1.1.169). Catalysed by 2-dehydropantoate 2-reductase: BWR18_01390.
(4) New starting compound: L-Aspartate <=> beta-Alanine. Reaction R00489. No gene is listed for this step.
(5) (R)-Pantoate + beta-Alanine <=> Pantothenate. ATP + (R)-Pantoate + beta-Alanine <=> AMP + Diphosphate + Pantothenate (R02473, EC 6.3.2.1). Catalysed by pantoate--beta-alanine ligase: BWR18_20390.

Trehalose biosynthesis, D-glucose-1P => trehalose (module M00565, partly present):
(1) D-Glucose 1-phosphate <=> ADP-glucose. ATP + D-Glucose 1-phosphate <=> Diphosphate + ADP-glucose (R00948, EC 2.7.7.27). Catalysed by glucose-1-phosphate adenylyltransferase: BWR18_18830.
(2) ADP-glucose <=> Amylose. ADP-glucose + Amylose <=> ADP + Amylose (R02421, EC 2.4.1.21). Catalysed by starch synthase: BWR18_18835.
(3) Amylose <=> Starch (R02110, EC 2.4.1.18). Catalysed by 1,4-alpha-glucan branching enzyme: BWR18_18825.
(4) Starch <=> Maltodextrin. Starch + n H2O <=> (n+1) Maltodextrin (R11261, EC 3.2.1.68). Catalysed by isoamylase: BWR18_18840.
(5) Maltodextrin <=> 1-alpha-D-[(1->4)-alpha-D-Glucosyl](n-1)-alpha-D-glucopyranoside. Reaction R01824. No gene is listed for this step.
(6) 1-alpha-D-[(1->4)-alpha-D-Glucosyl](n-1)-alpha-D-glucopyranoside <=> alpha,alpha-Trehalose. Reaction R11256. No gene is listed for this step.

Phenylalanine biosynthesis, chorismate => phenylpyruvate => phenylalanine (module M00024, partly present):
(1) Chorismate <=> Prephenate (R01715, EC 5.4.99.5). Catalysed by chorismate mutase: BWR18_13970.
(2) Prephenate <=> Phenylpyruvate. Prephenate <=> Phenylpyruvate + H2O + CO2 (R01373, EC 4.2.1.51). Catalysed by prephenate dehydratase: BWR18_14250.
(3) Phenylpyruvate <=> L-Phenylalanine. L-Phenylalanine + 2-Oxoglutarate <=> Phenylpyruvate + L-Glutamate (R00694, EC 2.6.1.1, 2.6.1.9). Catalysed by aspartate aminotransferase: BWR18_04390; aspartate aminotransferase: BWR18_14940; histidinol-phosphate aminotransferase: BWR18_09875, BWR18_11695.

Further reactions:
- Delta7-Avenasterol <=> 5-Dehydroavenasterol. Delta7-Avenasterol + 2 Ferrocytochrome b5 + Oxygen + 2 H+ <=> 5-Dehydroavenasterol + 2 Ferricytochrome b5 + 2 H2O (R07486, EC 1.14.19.20). Catalysed by Delta7-sterol 5-desaturase: BWR18_18785.
- Episterol <=> 5-Dehydroepisterol. Episterol + 2 Ferrocytochrome b5 + Oxygen + 2 H+ <=> 5-Dehydroepisterol + 2 Ferricytochrome b5 + 2 H2O (R07491, EC 1.14.19.20). Catalysed by Delta7-sterol 5-desaturase: BWR18_18785.
- Geranylgeranyl diphosphate <=> Prephytoene diphosphate. 2 Geranylgeranyl diphosphate <=> Diphosphate + Prephytoene diphosphate (R02065, EC 2.5.1.32). Catalysed by 15-cis-phytoene synthase: BWR18_08185, BWR18_20200.
- Prephytoene diphosphate <=> 15-cis-Phytoene. Prephytoene diphosphate <=> Diphosphate + 15-cis-Phytoene (R04218, EC 2.5.1.32). Catalysed by 15-cis-phytoene synthase: BWR18_08185, BWR18_20200.
- Acetyl-CoA <=> Acetoacetyl-CoA. 2 Acetyl-CoA <=> CoA + Acetoacetyl-CoA (R00238, EC 2.3.1.9). Catalysed by acetyl-CoA C-acetyltransferase: BWR18_03150, BWR18_07125, BWR18_11730, BWR18_16275, BWR18_17890.
- 2-Phosphoglycolate <=> Glycolate. 2-Phosphoglycolate + H2O <=> Glycolate + Orthophosphate (R01334, EC 3.1.3.18). Catalysed by phosphoglycolate phosphatase: BWR18_08865, BWR18_09665, BWR18_12985.
- Glycolate + Oxygen <=> Glyoxylate + Hydrogen peroxide (R00475, EC 1.1.3.15). Catalysed by glycolate dehydrogenase FAD-linked subunit: BWR18_15185; glycolate dehydrogenase FAD-binding subunit: BWR18_15180; glycolate dehydrogenase iron-sulfur subunit: BWR18_15170.
- Glyoxylate + L-Glutamate <=> 2-Oxoglutarate + Glycine. Glycine + 2-Oxoglutarate <=> Glyoxylate + L-Glutamate (R00372, EC 2.6.1.44). Catalysed by alanine-glyoxylate transaminase / serine-glyoxylate transaminase / serine-pyruvate transaminase: BWR18_09895, BWR18_19285, BWR18_19330.
- Glycine <=> L-Serine. 5,10-Methylenetetrahydrofolate + Glycine + H2O <=> Tetrahydrofolate + L-Serine (R00945, EC 2.1.2.1). Catalysed by glycine hydroxymethyltransferase: glyA (BWR18_03015).
- L-Serine + Glyoxylate <=> Hydroxypyruvate + Glycine (R00588, EC 2.6.1.45). Catalysed by alanine-glyoxylate transaminase / serine-glyoxylate transaminase / serine-pyruvate transaminase: BWR18_09895, BWR18_19285, BWR18_19330.
- Hydroxypyruvate <=> D-Glycerate. D-Glycerate + NAD+ <=> Hydroxypyruvate + NADH + H+ (R01388, EC 1.1.1.26, 1.1.1.81). Catalysed by glyoxylate reductase: BWR18_12840; glyoxylate/hydroxypyruvate reductase: BWR18_18935.
- Hydroxypyruvate <=> D-Glycerate. D-Glycerate + NADP+ <=> Hydroxypyruvate + NADPH + H+ (R01392, EC 1.1.1.79, 1.1.1.81). Catalysed by glyoxylate/hydroxypyruvate reductase: BWR18_18935.
- Glycine <=> Ammonia. Glycine + Tetrahydrofolate + NAD+ <=> 5,10-Methylenetetrahydrofolate + Ammonia + CO2 + NADH + H+ (R01221, EC 1.4.1.27). Catalysed by dihydrolipoyl dehydrogenase: BWR18_00930, BWR18_05370; glycine cleavage system T protein (aminomethyltransferase): BWR18_13275.
- Demethylmenaquinol <=> Menaquinol. Demethylmenaquinol + S-Adenosyl-L-methionine <=> Menaquinol + S-Adenosyl-L-homocysteine (R09736, EC 2.1.1.163). Catalysed by demethylmenaquinone methyltransferase / 2-methoxy-6-polyprenyl-1,4-benzoquinol methylase: BWR18_16285.
- D-Fructose 6-phosphate <=> D-Mannose 6-phosphate. D-Mannose 6-phosphate <=> D-Fructose 6-phosphate (R00772, EC 5.3.1.8). Catalysed by mannose-1-phosphate guanylyltransferase / mannose-6-phosphate isomerase: BWR18_20760, BWR18_21170.
- D-Mannose 6-phosphate <=> D-Mannose 1-phosphate (R01818, EC 5.4.2.8). Catalysed by phosphomannomutase / phosphoglucomutase: BWR18_01275.
- D-Mannose 1-phosphate <=> GDP-mannose. GTP + D-Mannose 1-phosphate <=> Diphosphate + GDP-mannose (R00885, EC 2.7.7.13). Catalysed by mannose-1-phosphate guanylyltransferase / mannose-6-phosphate isomerase: BWR18_20760, BWR18_21170.
- Glycine <=> 5-Aminolevulinate. Succinyl-CoA + Glycine <=> 5-Aminolevulinate + CoA + CO2 (R00830, EC 2.3.1.37). Catalysed by 5-aminolevulinate synthase: BWR18_05770, BWR18_20135.
- Anthranilate <=> Anthraniloyl-CoA. ATP + Anthranilate + CoA <=> AMP + Diphosphate + Anthraniloyl-CoA (R00982, EC 6.2.1.32). Catalysed by 2-aminobenzoate-CoA ligase: BWR18_13920.
- Anthraniloyl-CoA <=> 2-Methylquinolin-4-ol. Anthraniloyl-CoA + 2 Malonyl-CoA <=> 2-Methylquinolin-4-ol + 3 CO2 + 3 CoA (R12049, EC 2.3.1.-). Catalysed by acyl carrier protein: BWR18_05170, BWR18_07360.
- Indoleglycerol phosphate <=> Indole. Indoleglycerol phosphate <=> Indole + D-Glyceraldehyde 3-phosphate (R02340, EC 4.2.1.20). Catalysed by tryptophan synthase alpha chain: BWR18_03600; tryptophan synthase beta chain: BWR18_03515.
- L-Methionine <=> S-Adenosyl-L-methionine. Orthophosphate + Diphosphate + S-Adenosyl-L-methionine <=> ATP + L-Methionine + H2O (R00177, EC 2.5.1.6). Catalysed by S-adenosylmethionine synthetase: BWR18_03465.
- L-Tryptophan <=> Tryptamine. L-Tryptophan <=> Tryptamine + CO2 (R00685, EC 4.1.1.105, 4.1.1.28). Catalysed by aromatic-L-amino-acid/L-tryptophan decarboxylase: BWR18_00555.
- gamma-Carotene <=> 1'-Hydroxy-gamma-carotene. gamma-Carotene + H2O <=> 1'-Hydroxy-gamma-carotene (R07516, EC 4.2.1.131). Catalysed by carotenoid 1,2-hydratase: BWR18_20215.
- 1'-Hydroxy-1',2'-dihydro-beta,psi-caroten-4'-one <=> Thiothece-474. 1'-Hydroxy-1',2'-dihydro-beta,psi-caroten-4'-one + S-Adenosyl-L-methionine <=> Thiothece-474 + S-Adenosyl-L-homocysteine (R12753, EC 2.1.1.210). Catalysed by demethylspheroidene O-methyltransferase: BWR18_20230.
- L-Arogenate <=> L-Tyrosine. L-Arogenate + NAD+ <=> L-Tyrosine + CO2 + NADH + H+ (R00732, EC 1.3.1.43). Catalysed by cyclohexadieny/prephenate dehydrogenase: BWR18_11690.
- L-Arogenate <=> L-Phenylalanine. L-Arogenate <=> L-Phenylalanine + H2O + CO2 (R00691, EC 4.2.1.51). Catalysed by prephenate dehydratase: BWR18_14250.
- L-Glutamate + L-Cysteine => gamma-L-Glutamyl-L-cysteine. ATP + L-Glutamate + L-Cysteine <=> ADP + Orthophosphate + gamma-L-Glutamyl-L-cysteine (R00894, EC 6.3.2.2). Catalysed by glutamate---cysteine ligase: BWR18_11980.
- L-Histidine => Hercynine. L-Histidine + 3 S-Adenosyl-L-methionine + H+ <=> Hercynine + 3 S-Adenosyl-L-homocysteine (R01169, EC 2.1.1.44). Catalysed by L-histidine Nalpha-methyltransferase: BWR18_00205.
- trans,trans-Farnesyl diphosphate <=> di-trans,poly-cis-Undecaprenyl diphosphate. trans,trans-Farnesyl diphosphate + 8 Isopentenyl diphosphate <=> di-trans,poly-cis-Undecaprenyl diphosphate + 8 Diphosphate (R06447, EC 2.5.1.31). Catalysed by undecaprenyl diphosphate synthase: BWR18_06145.
- trans,trans-Farnesyl diphosphate <=> all-trans-Octaprenyl diphosphate. trans,trans-Farnesyl diphosphate + 5 Isopentenyl diphosphate <=> all-trans-Octaprenyl diphosphate + 5 Diphosphate (R09248, EC 2.5.1.90). Catalysed by octaprenyl-diphosphate synthase: BWR18_11765.
- Acyl-carrier protein + Malonyl-CoA <=> Malonyl-[acyl-carrier protein]. Malonyl-CoA + Acyl-carrier protein <=> CoA + Malonyl-[acyl-carrier protein] (R01626, EC 2.3.1.39). Catalysed by [acyl-carrier-protein] S-malonyltransferase: BWR18_05155.
- Acetyl-CoA <=> Malonyl-CoA. ATP + Acetyl-CoA + HCO3- <=> ADP + Orthophosphate + Malonyl-CoA (R00742, EC 6.4.1.2). Catalysed by acetyl-CoA carboxylase, biotin carboxylase subunit: BWR18_02485; acetyl-CoA carboxylase carboxyl transferase subunit alpha: BWR18_14570; acetyl-CoA carboxylase carboxyl transferase subunit beta: BWR18_17065; acetyl-CoA carboxylase biotin carboxyl carrier protein: BWR18_02490.
- Acetaldehyde <=> Acetate. Acetaldehyde + NAD+ + H2O <=> Acetate + NADH + H+ (R00710, EC 1.2.1.3). Catalysed by aldehyde dehydrogenase (NAD+): BWR18_17945, BWR18_20335.
- Acetate <=> Acetyl-CoA. ATP + Acetate + CoA <=> AMP + Diphosphate + Acetyl-CoA (R00235, EC 6.2.1.1). Catalysed by acetyl-CoA synthetase: BWR18_01910, BWR18_08840.
- cis-beta-D-Glucosyl-2-hydroxycinnamate <=> cis-2-Hydroxycinnamate. cis-beta-D-Glucosyl-2-hydroxycinnamate + H2O <=> cis-2-Hydroxycinnamate + D-Glucose (R04998, EC 3.2.1.21). Catalysed by beta-glucosidase: BWR18_00640.
- Malonyl-CoA <=> Dodecanoyl-[acyl-carrier protein]. Malonyl-CoA + Acetyl-CoA <=> Dodecanoyl-[acyl-carrier protein] (R11671). Catalysed by 3-oxoacyl-[acyl-carrier protein] reductase: BWR18_00165, BWR18_05165, BWR18_08630, BWR18_10235, fabG (BWR18_20320); enoyl-[acyl-carrier protein] reductase I: BWR18_03395, BWR18_08260, BWR18_19545; [acyl-carrier-protein] S-malonyltransferase: BWR18_05155.
- 4-Hydroxybenzoyl-CoA <=> 4-Hydroxybenzoate. 4-Hydroxybenzoyl-CoA + H2O <=> 4-Hydroxybenzoate + CoA (R01301, EC 3.1.2.23). Catalysed by 4-hydroxybenzoyl-CoA thioesterase: BWR18_13925, BWR18_14095.
- L-Aspartate <=> Oxaloacetate. L-Aspartate + 2-Oxoglutarate <=> Oxaloacetate + L-Glutamate (R00355, EC 2.6.1.1). Catalysed by aspartate aminotransferase: BWR18_04390; aspartate aminotransferase: BWR18_14940.
- Oxaloacetate <=> Phosphoenolpyruvate. ATP + Oxaloacetate <=> ADP + Phosphoenolpyruvate + CO2 (R00341, EC 4.1.1.49). Catalysed by phosphoenolpyruvate carboxykinase (ATP): BWR18_13565.
- Pyruvate <=> Phosphoenolpyruvate. ATP + Pyruvate <=> ADP + Phosphoenolpyruvate (R00200, EC 2.7.1.40). Catalysed by pyruvate kinase: BWR18_14490.
- Pyruvate <=> Acetyl-CoA. Pyruvate + CoA + NAD+ <=> Acetyl-CoA + CO2 + NADH + H+ (R00209, EC 1.2.1.104). Catalysed by pyruvate dehydrogenase E1 component subunit alpha: BWR18_05290; pyruvate dehydrogenase E1 component subunit beta: BWR18_05285; dihydrolipoyl dehydrogenase: BWR18_00930, BWR18_05370; pyruvate dehydrogenase E2 component (dihydrolipoyllysine-residue acetyltransferase): BWR18_05280.
- Sinapyl alcohol <=> Syringyl lignin (R03919, EC 1.11.1.21). Catalysed by catalase-peroxidase: BWR18_18620.
- 3,4-Dihydroxy-L-phenylalanine <=> Dopamine. 3,4-Dihydroxy-L-phenylalanine <=> Dopamine + CO2 (R02080, EC 4.1.1.28). Catalysed by aromatic-L-amino-acid/L-tryptophan decarboxylase: BWR18_00555.
- Dopamine <=> 3,4-Dihydroxyphenylacetaldehyde. Dopamine + H2O + Oxygen <=> 3,4-Dihydroxyphenylacetaldehyde + Ammonia + Hydrogen peroxide (R04300, EC 1.4.3.4). Catalysed by monoamine oxidase: BWR18_15485.
- L-Tyrosine <=> 3-(4-Hydroxyphenyl)pyruvate. L-Tyrosine + 2-Oxoglutarate <=> 3-(4-Hydroxyphenyl)pyruvate + L-Glutamate (R00734, EC 2.6.1.1, 2.6.1.9). Catalysed by aspartate aminotransferase: BWR18_04390; aspartate aminotransferase: BWR18_14940; histidinol-phosphate aminotransferase: BWR18_09875, BWR18_11695.
- L-Tyrosine <=> Tyramine. L-Tyrosine <=> Tyramine + CO2 (R00736, EC 4.1.1.28). Catalysed by aromatic-L-amino-acid/L-tryptophan decarboxylase: BWR18_00555.
- Coniferyl alcohol <=> Guaiacyl lignin (R02596, EC 1.11.1.21). Catalysed by catalase-peroxidase: BWR18_18620.
- 4-Coumaryl alcohol <=> p-Hydroxyphenyl lignin (R04007, EC 1.11.1.21). Catalysed by catalase-peroxidase: BWR18_18620.
- Geranylgeranyl diphosphate <=> Phytyl diphosphate. Geranylgeranyl diphosphate + 3 H+ + 3 NADPH <=> Phytyl diphosphate + 3 NADP+ (R02063, EC 1.3.1.83). Catalysed by geranylgeranyl diphosphate/geranylgeranyl-bacteriochlorophyllide a reductase: BWR18_20045.
- all-trans-Neurosporene <=> Chloroxanthin. all-trans-Neurosporene + H2O <=> Chloroxanthin (R07532, EC 4.2.1.131). Catalysed by carotenoid 1,2-hydratase: BWR18_20215.
- Chloroxanthin <=> 3,4-Dihydrospheroidene. Chloroxanthin + S-Adenosyl-L-methionine <=> 3,4-Dihydrospheroidene + S-Adenosyl-L-homocysteine (R07533, EC 2.1.1.210). Catalysed by demethylspheroidene O-methyltransferase: BWR18_20230.
- Chloroxanthin <=> Demethylspheroidene (R07534, EC 1.3.99.27). Catalysed by 1-hydroxycarotenoid 3,4-desaturase: BWR18_20220.
- Demethylspheroidene <=> Spheroidene. Demethylspheroidene + S-Adenosyl-L-methionine <=> Spheroidene + S-Adenosyl-L-homocysteine (R07535, EC 2.1.1.210). Catalysed by demethylspheroidene O-methyltransferase: BWR18_20230.
- Spheroidene <=> Hydroxyspheroidene. Spheroidene + H2O <=> Hydroxyspheroidene (R07536, EC 4.2.1.131). Catalysed by carotenoid 1,2-hydratase: BWR18_20215.
- Hydroxyspheroidene <=> Hydroxyspheroidenone. Hydroxyspheroidene + 2 Oxygen + 4 Reduced ferredoxin + 4 H+ <=> Hydroxyspheroidenone + 3 H2O + 4 Oxidized ferredoxin (R07538, EC 1.14.15.9). Catalysed by spheroidene monooxygenase: BWR18_20190.
- Spheroidene <=> Spheroidenone. Spheroidene + 2 Oxygen + 4 Reduced ferredoxin + 4 H+ <=> Spheroidenone + 3 H2O + 4 Oxidized ferredoxin (R07537, EC 1.14.15.9). Catalysed by spheroidene monooxygenase: BWR18_20190.
- Spheroidenone <=> Hydroxyspheroidenone. Spheroidenone + H2O <=> Hydroxyspheroidenone (R07539, EC 4.2.1.131). Catalysed by carotenoid 1,2-hydratase: BWR18_20215.
- Dimethylallyl diphosphate <=> tRNA containing 6-isopentenyladenosine. Dimethylallyl diphosphate + tRNA adenine <=> Diphosphate + tRNA containing 6-isopentenyladenosine (R01122, EC 2.5.1.75). Catalysed by tRNA dimethylallyltransferase: BWR18_06130.
- Dimethylallyl diphosphate <=> 1-Hydroxy-2-methyl-2-butenyl 4-diphosphate. Dimethylallyl diphosphate + 2 Oxidized ferredoxin + H2O <=> 1-Hydroxy-2-methyl-2-butenyl 4-diphosphate + 2 Reduced ferredoxin + 2 H+ (R08210, EC 1.17.7.4). Catalysed by 4-hydroxy-3-methylbut-2-en-1-yl diphosphate reductase: BWR18_13680.
- Menaquinone <=> Menaquinol. Menaquinone + H+ + NADH <=> Menaquinol + NAD+ (R02964, EC 1.6.5.2). Catalysed by NAD(P)H dehydrogenase (quinone): BWR18_00800, BWR18_00805, BWR18_20365.
- Phylloquinol <=> Phylloquinone. Phylloquinone + NADH + H+ <=> Phylloquinol + NAD+ (R03816, EC 1.6.5.2). Catalysed by NAD(P)H dehydrogenase (quinone): BWR18_00800, BWR18_00805, BWR18_20365.
- 2-Oxoglutarate <=> Succinyl-CoA. 2-Oxoglutarate + CoA + NAD+ <=> Succinyl-CoA + CO2 + NADH + H+ (R08549, EC 1.2.1.105). Catalysed by dihydrolipoyl dehydrogenase: BWR18_00930, BWR18_05370; 2-oxoglutarate dehydrogenase E2 component (dihydrolipoamide succinyltransferase): BWR18_00955.
- L-Glutamate <=> 2-Oxoglutarate. 2 L-Glutamate + NADP+ <=> L-Glutamine + 2-Oxoglutarate + NADPH + H+ (R00114, EC 1.4.1.13). Catalysed by glutamate synthase (NADPH) large chain: BWR18_17245; glutamate synthase (NADPH) small chain: BWR18_17230.
- L-Glutamate <=> L-Glutamyl 5-phosphate. ATP + L-Glutamate <=> ADP + L-Glutamyl 5-phosphate (R00239, EC 2.7.2.11). Catalysed by glutamate 5-kinase: BWR18_07215.
- L-Glutamate <=> N-Acetyl-L-glutamate. Acetyl-CoA + L-Glutamate <=> CoA + N-Acetyl-L-glutamate (R00259, EC 2.3.1.1). Catalysed by glutamate N-acetyltransferase / amino-acid N-acetyltransferase: BWR18_16790.
- N-Acetyl-L-glutamate <=> N-Acetyl-L-glutamate 5-phosphate. ATP + N-Acetyl-L-glutamate <=> ADP + N-Acetyl-L-glutamate 5-phosphate (R02649, EC 2.7.2.8). Catalysed by acetylglutamate kinase: BWR18_12940.
- Uroporphyrinogen I <=> Coproporphyrinogen I. Uroporphyrinogen I <=> Coproporphyrinogen I + 4 CO2 (R04972, EC 4.1.1.37). Catalysed by uroporphyrinogen decarboxylase: BWR18_14165.
- Protoporphyrin <=> Magnesium protoporphyrin. ATP + Protoporphyrin + Magnesium cation + H2O <=> ADP + Orthophosphate + Magnesium protoporphyrin + 2 H+ (R03877, EC 6.6.1.1). Catalysed by magnesium chelatase subunit H: bchH (BWR18_20085); magnesium chelatase subunit D: BWR18_20180; magnesium chelatase subunit I: BWR18_20185.
- Magnesium protoporphyrin <=> Magnesium protoporphyrin monomethyl ester. S-Adenosyl-L-methionine + Magnesium protoporphyrin <=> S-Adenosyl-L-homocysteine + Magnesium protoporphyrin monomethyl ester (R04237, EC 2.1.1.11). Catalysed by magnesium-protoporphyrin O-methyltransferase: BWR18_20095.
- Magnesium protoporphyrin monomethyl ester <=> 13(1)-Hydroxy-magnesium-protoporphyrin IX 13-monomethyl ester. Magnesium protoporphyrin monomethyl ester + NADPH + H+ + Oxygen <=> 13(1)-Hydroxy-magnesium-protoporphyrin IX 13-monomethyl ester + NADP+ + H2O (R06265, EC 1.14.13.81). Catalysed by magnesium-protoporphyrin IX monomethyl ester (oxidative) cyclase: BWR18_20125.
- 13(1)-Hydroxy-magnesium-protoporphyrin IX 13-monomethyl ester <=> 13(1)-Oxo-magnesium-protoporphyrin IX 13-monomethyl ester. 13(1)-Hydroxy-magnesium-protoporphyrin IX 13-monomethyl ester + NADPH + H+ + Oxygen <=> 13(1)-Oxo-magnesium-protoporphyrin IX 13-monomethyl ester + NADP+ + 2 H2O (R06266, EC 1.14.13.81). Catalysed by magnesium-protoporphyrin IX monomethyl ester (oxidative) cyclase: BWR18_20125.
- 13(1)-Oxo-magnesium-protoporphyrin IX 13-monomethyl ester <=> Divinylprotochlorophyllide. 13(1)-Oxo-magnesium-protoporphyrin IX 13-monomethyl ester + NADPH + H+ + Oxygen <=> Divinylprotochlorophyllide + NADP+ + 2 H2O (R06267, EC 1.14.13.81). Catalysed by magnesium-protoporphyrin IX monomethyl ester (oxidative) cyclase: BWR18_20125.
- 13(1)-Oxo-magnesium-protoporphyrin IX 13-monomethyl ester <=> Divinylprotochlorophyllide. 13(1)-Oxo-magnesium-protoporphyrin IX 13-monomethyl ester + S-Adenosyl-L-methionine <=> Divinylprotochlorophyllide + 5'-Deoxyadenosine + L-Methionine (R06270, EC 1.21.98.3). Catalysed by anaerobic magnesium-protoporphyrin IX monomethyl ester cyclase: BWR18_14025.
- 13(1)-Hydroxy-magnesium-protoporphyrin IX 13-monomethyl ester <=> 13(1)-Oxo-magnesium-protoporphyrin IX 13-monomethyl ester. 13(1)-Hydroxy-magnesium-protoporphyrin IX 13-monomethyl ester + S-Adenosyl-L-methionine <=> 13(1)-Oxo-magnesium-protoporphyrin IX 13-monomethyl ester + 5'-Deoxyadenosine + L-Methionine (R06269, EC 1.21.98.3). Catalysed by anaerobic magnesium-protoporphyrin IX monomethyl ester cyclase: BWR18_14025.
- Magnesium protoporphyrin monomethyl ester <=> 13(1)-Hydroxy-magnesium-protoporphyrin IX 13-monomethyl ester. Magnesium protoporphyrin monomethyl ester + S-Adenosyl-L-methionine + H2O <=> 13(1)-Hydroxy-magnesium-protoporphyrin IX 13-monomethyl ester + 5'-Deoxyadenosine + L-Methionine (R06268, EC 1.21.98.3). Catalysed by anaerobic magnesium-protoporphyrin IX monomethyl ester cyclase: BWR18_14025.
- Heme <=> Heme O. Heme + H2O + trans,trans-Farnesyl diphosphate <=> Heme O + Diphosphate (R07411, EC 2.5.1.141). Catalysed by heme o synthase: BWR18_10540.
- Heme O <=> Heme A. Heme O + H2O + 2 Acceptor <=> Heme A + 2 Reduced acceptor (R07412, EC 1.17.99.9). Catalysed by heme a synthase: BWR18_07600.
- 3-Phospho-D-glycerate <=> 3-Phospho-D-glyceroyl phosphate. ATP + 3-Phospho-D-glycerate <=> ADP + 3-Phospho-D-glyceroyl phosphate (R01512, EC 2.7.2.3). Catalysed by phosphoglycerate kinase: BWR18_05305.
- 3-Phospho-D-glycerate <=> 3-Phosphonooxypyruvate. 3-Phospho-D-glycerate + NAD+ <=> 3-Phosphonooxypyruvate + NADH + H+ (R01513, EC 1.1.1.95). Catalysed by D-3-phosphoglycerate dehydrogenase / 2-oxoglutarate reductase: BWR18_13260, BWR18_16240.
- L-Serine <=> Pyruvate. L-Serine <=> Pyruvate + Ammonia (R00220, EC 4.3.1.17, 4.3.1.19). Catalysed by L-serine dehydratase: BWR18_04755; threonine dehydratase: BWR18_03370, BWR18_15130, BWR18_16645.
- L-Serine <=> O-Phospho-L-serine. O-Phospho-L-serine + H2O <=> L-Serine + Orthophosphate (R00582, EC 3.1.3.3). Catalysed by phosphoserine phosphatase: BWR18_16230.
- O-Phospho-L-serine <=> 3-Phosphonooxypyruvate. O-Phospho-L-serine + 2-Oxoglutarate <=> 3-Phosphonooxypyruvate + L-Glutamate (R04173, EC 2.6.1.52). Catalysed by phosphoserine aminotransferase: BWR18_16235.
- L-Cystathionine <=> L-Homocysteine. L-Cystathionine + H2O <=> L-Homocysteine + Ammonia + Pyruvate (R01286, EC 4.4.1.13). Catalysed by cysteine-S-conjugate beta-lyase: BWR18_13750.
- L-Homocysteine <=> L-Methionine. 5-Methyltetrahydrofolate + L-Homocysteine <=> Tetrahydrofolate + L-Methionine (R00946, EC 2.1.1.13). Catalysed by 5-methyltetrahydrofolate--homocysteine methyltransferase: BWR18_06615, BWR18_06965.
- 2-(2'-Methylthio)ethylmalic acid <=> 3-(2'-Methylthio)ethylmalic acid (R08620, EC 4.2.1.170). Catalysed by 3-isopropylmalate/(R)-2-methylmalate dehydratase large subunit: BWR18_15240.
- 2-Oxo-5-methylthiopentanoic acid <=> Homomethionine. 2-Oxo-5-methylthiopentanoic acid + L-Amino acid <=> Homomethionine + 2-Oxo acid (R08622, EC 2.6.1.-). Catalysed by branched-chain amino acid aminotransferase: BWR18_01215, BWR18_06415, BWR18_16115.
- L-Homocysteine <=> L-Methionine. 5-Methyltetrahydropteroyltri-L-glutamate + L-Homocysteine <=> Tetrahydropteroyltri-L-glutamate + L-Methionine (R04405, EC 2.1.1.14). Catalysed by 5-methyltetrahydropteroyltriglutamate--homocysteine methyltransferase: BWR18_03330.
- D-Glycerate <=> 2-Phospho-D-glycerate. D-Glycerate + ATP <=> 2-Phospho-D-glycerate + ADP (R08572, EC 2.7.1.165). Catalysed by glycerate 2-kinase: BWR18_03865.
- 2-Phospho-D-glycerate <=> Phosphoenolpyruvate. 2-Phospho-D-glycerate <=> Phosphoenolpyruvate + H2O (R00658, EC 4.2.1.11). Catalysed by enolase 1/2/3: BWR18_06220.
- 2-Phospho-D-glycerate <=> 3-Phospho-D-glycerate (R01518, EC 5.4.2.11, 5.4.2.12). Catalysed by 2,3-bisphosphoglycerate-independent phosphoglycerate mutase: BWR18_15620; 2,3-bisphosphoglycerate-dependent phosphoglycerate mutase: BWR18_07145.
- Ammonia <=> Carbamoyl phosphate. ATP + Ammonia + HCO3- <=> ADP + Carbamoyl phosphate + H2O (R00150, EC 2.7.2.2). Catalysed by carbamate kinase: BWR18_19525.
- Ammonia <=> L-Glutamine. L-Glutamine + H2O <=> L-Glutamate + Ammonia (R00256, EC 3.5.1.2, 6.3.5.5). Catalysed by carbamoyl-phosphate synthase large subunit: BWR18_02985; carbamoyl-phosphate synthase small subunit: BWR18_05025; phosphoribosylformylglycinamidine synthase subunit PurQ / glutaminase: BWR18_06640.
- L-Proline <=> (S)-1-Pyrroline-5-carboxylate. L-Proline + NAD+ <=> (S)-1-Pyrroline-5-carboxylate + NADH + H+ (R01248, EC 1.5.1.2). Catalysed by pyrroline-5-carboxylate reductase: BWR18_11380.
- L-Proline <=> (S)-1-Pyrroline-5-carboxylate. L-Proline + NADP+ <=> (S)-1-Pyrroline-5-carboxylate + NADPH + H+ (R01251, EC 1.5.1.2). Catalysed by pyrroline-5-carboxylate reductase: BWR18_11380.
- ATP + Glycerol <=> ADP + sn-Glycerol 3-phosphate (R00847, EC 2.7.1.30). Catalysed by glycerol kinase: BWR18_20025.
- Links D-Glyceraldehyde and D-Glycerate. D-Glyceraldehyde + NAD+ + H2O <=> D-Glycerate + NADH + H+ (R01752, EC 1.2.1.3). Catalysed by aldehyde dehydrogenase (NAD+): BWR18_17945, BWR18_20335.
- Phosphatidate <=> CDP-diacylglycerol. CTP + Phosphatidate <=> Diphosphate + CDP-diacylglycerol (R01799, EC 2.7.7.41). Catalysed by phosphatidate cytidylyltransferase: BWR18_06150.
- CDP-diacylglycerol <=> Phosphatidylcholine. CDP-diacylglycerol + Choline <=> CMP + Phosphatidylcholine (R05794, EC 2.7.8.24). Catalysed by phosphatidylcholine synthase: BWR18_10810.
- Phosphatidate <=> 1-Acyl-sn-glycerol 3-phosphate. Phosphatidate + CoA <=> 1-Acyl-sn-glycerol 3-phosphate + Acyl-CoA (R02241, EC 2.3.1.51). Catalysed by 1-acyl-sn-glycerol-3-phosphate acyltransferase: BWR18_00910, BWR18_06755.
- ADP <=> ATP. ATP + NDP <=> ADP + Nucleoside triphosphate (R00331, EC 2.7.4.6). Catalysed by nucleoside-diphosphate kinase: BWR18_06385.
- L-Glutamate 5-semialdehyde <=> L-Glutamyl 5-phosphate. L-Glutamate 5-semialdehyde + Orthophosphate + NADP+ <=> L-Glutamyl 5-phosphate + NADPH + H+ (R03313, EC 1.2.1.41). Catalysed by glutamate-5-semialdehyde dehydrogenase: BWR18_07210.
- N-Acetyl-L-glutamate 5-semialdehyde <=> N-Acetyl-L-glutamate 5-phosphate. N-Acetyl-L-glutamate 5-semialdehyde + Orthophosphate + NADP+ <=> N-Acetyl-L-glutamate 5-phosphate + NADPH + H+ (R03443, EC 1.2.1.38). Catalysed by N-acetyl-gamma-glutamyl-phosphate reductase: BWR18_08380.
- L-Ornithine <=> L-Proline. L-Ornithine <=> L-Proline + Ammonia (R00671, EC 4.3.1.12). Catalysed by ornithine cyclodeaminase: BWR18_05970.
- sn-Glycerol 3-phosphate <=> Glycerone phosphate. sn-Glycerol 3-phosphate + NAD+ <=> Glycerone phosphate + NADH + H+ (R00842, EC 1.1.1.94). Catalysed by glycerol-3-phosphate dehydrogenase (NAD(P)+): BWR18_16370.
- sn-Glycerol 3-phosphate <=> Glycerone phosphate. sn-Glycerol 3-phosphate + NADP+ <=> Glycerone phosphate + NADPH + H+ (R00844, EC 1.1.1.94). Catalysed by glycerol-3-phosphate dehydrogenase (NAD(P)+): BWR18_16370.
- sn-Glycerol 3-phosphate <=> Glycerone phosphate. sn-Glycerol 3-phosphate + FAD <=> Glycerone phosphate + FADH2 (R00848, EC 1.1.5.3). Catalysed by glycerol-3-phosphate dehydrogenase: BWR18_20030.
- sn-Glycerol 3-phosphate <=> 1-Acyl-sn-glycerol 3-phosphate. sn-Glycerol 3-phosphate + Acyl-CoA <=> 1-Acyl-sn-glycerol 3-phosphate + CoA (R00851, EC 2.3.1.15). Catalysed by glycerol-3-phosphate O-acyltransferase: BWR18_01120.
- sn-Glycerol 3-phosphate <=> 1-Acyl-sn-glycerol 3-phosphate. Acyl phosphate + sn-Glycerol 3-phosphate <=> 1-Acyl-sn-glycerol 3-phosphate + Orthophosphate (R12241, EC 2.3.1.275). Catalysed by acyl phosphate:glycerol-3-phosphate acyltransferase: BWR18_11935.
- D-Ribulose 5-phosphate <=> D-Xylulose 5-phosphate (R01529, EC 5.1.3.1). Catalysed by ribulose-phosphate 3-epimerase: BWR18_00495.
- 2-Polyprenyl-6-methoxyphenol <=> 2-Polyprenyl-6-methoxy-1,4-benzoquinone. 2-Polyprenyl-6-methoxyphenol + Oxygen <=> 2-Polyprenyl-6-methoxy-1,4-benzoquinone + H2O (R08773, EC 1.14.13.-). Catalysed by 2-octaprenyl-6-methoxyphenol hydroxylase: BWR18_05005, BWR18_17835.
- 2-Polyprenyl-6-methoxy-1,4-benzoquinone <=> 2-Polyprenyl-3-methyl-6-methoxy-1,4-benzoquinone. 2-Polyprenyl-6-methoxy-1,4-benzoquinone + S-Adenosyl-L-methionine <=> 2-Polyprenyl-3-methyl-6-methoxy-1,4-benzoquinone + S-Adenosyl-L-homocysteine (R08774). Catalysed by demethylmenaquinone methyltransferase / 2-methoxy-6-polyprenyl-1,4-benzoquinol methylase: BWR18_16285.
